One subsystem of Model Exported from COBRA Toolbox (emilpaulitz/PCM), a genome-scale metabolic model of an organism or community that the file does not name: 4 reactions and 1 gene.

1. L-arginine amidinohydrolase, EC 3.5.3.1
   H2O, water + L-Arginine + 0.00931979 prot_Q9ZPF5 => L-Ornithine + Urea  (chloroplast)
   Genes: At4g08870
   Note: Imported from aragem model, gpr from Uniprot

2. L-arginine amidinohydrolase (reversible), EC 3.5.3.1
   L-Ornithine + Urea + 0.00931979 prot_Q9ZPF5 => H2O, water + L-Arginine  (chloroplast)
   Genes: At4g08870
   Note: Imported from aragem model, gpr from Uniprot

3. L-ornithine:2-oxo-acid aminotransferase, EC 2.6.1.13
   alpha-Ketoglutarate, 2-Oxoglutarate + L-Ornithine + H+, proton + 0.447799 prot_standard => Glutamate + L-glutamic  (chloroplast)
   Note: Evidence and GPR from Uniprot or BRENDA

4. L-ornithine:2-oxo-acid aminotransferase (reversible), EC 2.6.1.13
   Glutamate + L-glutamic + 0.447799 prot_standard => alpha-Ketoglutarate, 2-Oxoglutarate + L-Ornithine + H+, proton  (chloroplast)
   Note: Evidence and GPR from Uniprot or BRENDA

Subsystem: MetaCyc:L-arginine degradation I (arginase pathway)